One subsystem of EMBL GEMs Eisenbergiella tayi NML 110608, a genome-scale metabolic model of Eisenbergiella tayi NML 110608: 13 reactions and 16 genes.
The model file names no subsystems; reactions are grouped by the subsystem or pathway that their identifiers have in BiGG, VMH, KEGG or MetaCyc, so a group may be only a fragment of its pathway.

- Cys-Gly + H2O => L-Cysteine + Glycine in the cytosol. Alanyl aminopeptidase (cys-gly) (EC 3.4.13.18), encoded by nifS [WP_069153262_1] or WP_069153871.1 or WP_069153926.1.
- O-Acetyl-L-serine + Reduced thioredoxin + Thiosulfate <=> Acetate + L-Cysteine + H+ + Sulfite + Oxidized thioredoxin in the cytosol. Cysteine synthase  Thiosulfate (EC 2.5.1.47, 2.5.1.49, 4.2.99.8), encoded by WP_069151909.1.
- L-Cysteine + H2O => Hydrogen sulfide + Ammonium + Pyruvate in the cytosol. Cysteine Desulfhydrase (EC 4.4.1.8), encoded by WP_069151568.1.
- O-Acetyl-L-serine + Hydrogen sulfide => Acetate + L-Cysteine + H+ in the cytosol. Cysteine synthase (EC 2.5.1.65), encoded by WP_069151909.1.
- L-Cysteine => L-Alanine + Sulfur in the cytosol. Cysteine desulfurase, encoded by BLA28_RS04170 [WP_009251473_1].
- 2-Oxoglutarate + L-Cysteine <=> L-Glutamate + Mercaptopyruvate in the cytosol. Cysteine transaminase (EC 2.6.1.3), encoded by WP_069154795.1.
- O-Acetyl-L-serine + Hydrogen sulfide => Acetate + L-Cysteine in the cytosol. Cysteine synthase (EC 2.5.1.47, 2.5.1.65), encoded by WP_069151909.1.
- ATP + GTP + H2O + Sulfate => Adenosine 5'-phosphosulfate + GDP + Phosphate + Diphosphate in the cytosol. Sulfate adenyltransferase (EC 2.7.7.4), encoded by WP_069151109.1.
- Adenosine 5'-phosphosulfate + ATP => ADP + H+ + 3'-Phosphoadenylyl sulfate in the cytosol. Adenylyl-sulfate kinase (EC 2.7.1.25), encoded by WP_069152833.1.
- 3'-Phosphoadenylyl sulfate + Reduced thioredoxin => 2 H+ + Adenosine 3',5'-bisphosphate + Sulfite + Oxidized thioredoxin in the cytosol. Phosphoadenylyl-sulfate reductase (thioredoxin) (EC 1.8.4.8), encoded by WP_069151385.1 or WP_069154872.1.
- H2O + Adenosine 3',5'-bisphosphate => AMP + Phosphate in the cytosol. 3',5'-bisphosphate nucleotidase (EC 3.1.3.7), encoded by WP_069151324.1.
- Acetyl-CoA + L-Serine <=> O-Acetyl-L-serine + CoA in the cytosol. Serine O-acetyltransferase (EC 2.3.1.30), encoded by WP_069152718.1 or WP_069153587.1 or WP_069153975.1.
- O-Acetyl-L-serine + Thiosulfate => Acetate + S-Sulfo-L-cysteine in the cytosol. O-acetyl-L-serine sulfhydrylase (EC 2.5.1.47), encoded by WP_069151909.1 or WP_069154843.1.

Subsystem: Cysteine Metabolism